Model Exported from COBRA Toolbox (hongzhonglu/yeast_GEM_multi_omics_analysis): Fructose and mannose metabolism
Organism: Saccharomyces cerevisiae S288C
7 reactions and 6 genes.

1. mannose-1-phosphate guanylyltransferase (r_0722)
   D-mannose 1-phosphate + GTP + H+ => diphosphate + GDP-alpha-D-mannose  (cytoplasm)
   Genes: PSA1 [YDL055C]

2. phosphomannomutase (r_0902)
   D-mannose 1-phosphate <=> D-mannose 6-phosphate  (cytoplasm)
   Genes: SEC53 [YFL045C]

3. mannose-6-phosphate isomerase (r_0723)
   D-mannose 6-phosphate <=> D-fructose 6-phosphate  (cytoplasm)
   Genes: PMI40 [YER003C]
   Note: alternative MetaNetX ID MNXR124423 (PR #220)

4. fructose-1-phosphate kinase (r_1797)
   ATP + D-fructose 1-phosphate => ADP + D-fructose 1,6-bisphosphate + H+  (cytoplasm)

5. 2-O-(6-phospho-alpha-D-mannosyl)-D-glycerate 6-phosphomannohydrolase (r_4245)
   H2O + 2-O-(6-phospho-alpha-D-mannosyl)-D-glycerate => D-mannose 6-phosphate + D-Glycerate  (cytoplasm)
   Genes: AMS1 [YGL156W]
   Note: added after new annotation (PR #142) | KEGG ID curated (PR #220)

6. Alpha-mannosidase (EC 3.2.1.24) (Alpha-D-mannoside mannohydrolase) (r_4246)
   H2O + alpha-D-mannoside => alpha-D-mannopyranose + non glycosylated sugar acceptor  (cytoplasm)
   Genes: AMS1 [YGL156W]
   Note: added after new annotation (PR #142)

7. D-glyceraldehyde kinase (r_4748)
   ATP + D-glyceraldehyde => ADP + glyceraldehyde 3-phosphate + H+  (cytoplasm)
   Genes: DAK1 [YML070W] or DAK2 [YFL053W]
   Note: New rxns from databases curation (PR #304)